ubiquinol-8 biosynthesis (prokaryotic) in an organism or community that the file does not name
Subsystem of output (mishakula-group/BioEMMA_article), a genome-scale metabolic model of an organism or community that the file does not name. It holds 15 reactions and 7 genes.

1. rxn03391, EC 2.1.1.201
   S-Adenosyl-L-methionine + 2-Hexaprenyl-6-methoxy-1,4-benzoquinone => H+ + S-Adenosyl-homocysteine + 2-Hexaprenyl-3-methyl-6-methoxy-1,4-benzoquinone  (cytosol)
   Genes: BJKHBEAE_03108

2. S-adenosyl-L-methionine:3-(all-trans-octaprenyl)benzene-1,2-diol 2-O-methyltransferase, EC 2.1.1.222
   S-Adenosyl-L-methionine + 2-Octaprenyl-6-hydroxyphenol <=> H+ + S-Adenosyl-homocysteine + 2-Octaprenyl-6-methoxyphenol  (cytosol)
   Genes: BJKHBEAE_01075

3. S-adenosyl-L-methionine:2-nonaprenyl-3-methyl-5-hydroxy-6-methoxy-1,4-benzoquinone 3-O-methyltransferase, EC 2.1.1.64
   S-Adenosyl-L-methionine + 3-Demethylubiquinone-9 <=> S-Adenosyl-homocysteine + Ubiquinone-9  (cytosol)
   Genes: BJKHBEAE_01075

4. 5-demethylubiquinone-8 methyltransferase, EC 2.1.1.64
   S-Adenosyl-L-methionine + 2-Octaprenyl-3-methyl-5-hydroxy-6-methoxy-1,4-benzoquinol <=> H+ + S-Adenosyl-homocysteine + Ubiquinol-8  (cytosol)
   Genes: BJKHBEAE_01075

5. 3-demethylubiquinone-9 3-o-methyltransferase, EC 2.1.1.64
   S-Adenosyl-L-methionine + 2-Octaprenyl-3-methyl-5-hydroxy-6-methoxy-1,4-benzoquinone <=> H+ + S-Adenosyl-homocysteine + Ubiquinone-8  (cytosol)
   Genes: BJKHBEAE_01075

6. S-adenosyl-L-methionine:3-polyprenylcatechol 1-O-methyltransferase, EC 2.1.1.222
   S-Adenosyl-L-methionine + 3-Polyprenylcatechol <=> H+ + S-Adenosyl-homocysteine + 2-Polyprenyl-6-methoxyphenol  (cytosol)
   Genes: BJKHBEAE_01075

7. R08781, EC 2.1.1.64
   S-Adenosyl-L-methionine + 2-Polyprenyl-3-methyl-5-hydroxy-6-methoxy-1,4-benzoquinone <=> H+ + S-Adenosyl-homocysteine + Q  (cytosol)
   Genes: BJKHBEAE_01075

8. rxn03397_c0, EC 2.1.1.201
   S-Adenosyl-L-methionine + 2-Octaprenyl-6-methoxy-1,4-benzoquinone => H+ + S-Adenosyl-homocysteine + 2-Octaprenyl-3-methyl-6-methoxy-1,4-benzoquinone  (cytosol)
   Genes: BJKHBEAE_03108

9. all-trans-octaprenyl-diphosphate:4-hydroxybenzoate 3-octaprenyltransferase, EC 2.5.1.39
   4-Hydroxybenzoate + Farnesylfarnesylgeraniol => PPi + H+ + 3-Octaprenyl-4-hydroxybenzoate  (cytosol)
   Genes: BJKHBEAE_01725

10. 3-octaprenyl-4-hydroxybenzoate carboxy-lyase, EC 4.1.1.98
   H+ + 3-Octaprenyl-4-hydroxybenzoate => CO2 + 2-Octaprenylphenol  (cytosol)
   Genes: BJKHBEAE_03116

11. rxn03394, EC 1.14.13.240
   H+ + O2 + NADPH + 2-Octaprenylphenol => H2O + NADP + 2-Octaprenyl-6-hydroxyphenol  (cytosol)
   Genes: BJKHBEAE_02368 or BJKHBEAE_02369 or BJKHBEAE_03752

12. rxn03894, EC 2.5.1.39
   4-Hydroxybenzoate + all-trans-Hexaprenyl diphosphate => PPi + H+ + 3-Hexaprenyl-4-hydroxybenzoate  (cytosol)
   Genes: BJKHBEAE_01725

13. solanesyl-diphosphate:4-hydroxybenzoate nonaprenyltransferase, EC 2.5.1.39
   4-Hydroxybenzoate + Solanesyl diphosphate => PPi + H+ + Nonaprenyl-4-hydroxybenzoate  (cytosol)
   Genes: BJKHBEAE_01725

14. 2-Octaprenyl-6-methoxy-benzoquinol methylase, EC 2.1.1.201
   S-Adenosyl-L-methionine + 2-Octaprenyl-6-methoxy-1,4-benzoquinol => H+ + S-Adenosyl-homocysteine + 2-Octaprenyl3-methyl-6-methoxy- 1,4-benzoquinol  (cytosol)
   Genes: BJKHBEAE_03108

15. R08774, EC 2.1.1.201
   S-Adenosyl-L-methionine + 2-Polyprenyl-6-methoxy-1,4-benzoquinone => H+ + S-Adenosyl-homocysteine + 2-Polyprenyl-3-methyl-6-methoxy-1,4-benzoquinone  (cytosol)
   Genes: BJKHBEAE_03108